One subsystem of brain_model (sysbiolux/ISB705MetabolicNetworkModeling), a genome-scale metabolic model of Homo sapiens: 5 reactions and 3 genes.

1. Pyridoxine:Oxygen Oxidoreductase (Deaminating), EC 1.1.3.12
   Oxygen + Pyridoxine => Hydrogen peroxide + Pyridoxal  (cytosol)
   Genes: PNPO

2. Pyridoxal Kinase, EC 2.7.1.35
   ATP + Pyridoxal => Hydrogen Ion + ADP + Pyridoxal 5'-phosphate  (cytosol)
   Genes: PDXK

3. Pyridoxal 5-Phosphate Phosphatase, EC 3.1.3.74
   H2O + Pyridoxal 5'-phosphate => Phosphate + Pyridoxal  (cytosol)
   Genes: PDXP

4. Pyridoxamine Kinase, EC 2.7.1.35
   ATP + Pyridoxamine => Hydrogen Ion + ADP + Pyridoxamine 5'-phosphate  (cytosol)
   Genes: PDXK

5. Pyridoxamine 5'-Phosphate Oxidase, EC 1.4.3.5
   H2O + Oxygen + Pyridoxamine 5'-phosphate => Hydrogen peroxide + Ammonia + Pyridoxal 5'-phosphate  (cytosol)
   Genes: PNPO

Genes: PDXK, PDXP, PNPO

Subsystem: Vitamin B6 metabolism